127 (SBRG/bigg_models): Alternate Carbon Metabolism
Organism: an organism or community that the file does not name
191 reactions and 169 genes.

1. 3-hydroxycinnamate hydroxylase, EC 1.14.13.127
   3-hydroxycinnamic acid + H+ + NADH + O2 → H2O + 2,3-dihydroxicinnamic acid + NAD+  (cytosol)
   Genes: ECD_00301

2. 2,3-dihydroxycinnamate 1,2-dioxygenase, EC 1.13.11.16
   2,3-dihydroxicinnamic acid + O2 → 2-hydroxy-6-ketononatrienedioate + H+  (cytosol)
   Genes: ECD_00302

3. 2-hydroxy-6-ketononotrienedioate hydrolase, EC 3.7.1.14
   2-hydroxy-6-ketononatrienedioate + H2O → 2-Oxopent-4-enoate + H+ + Fumarate  (cytosol)
   Genes: ECD_00303

4. 2-oxopent-4-enoate hydratase, EC 4.2.1.80
   H2O + 2-Oxopent-4-enoate → 4-Hydroxy-2-oxopentanoate  (cytosol)
   Genes: ECD_00304

5. 4-hydroxy-2-oxopentanoate aldolase, EC 4.1.2, 4.1.2.n4, 4.1.3.39
   4-Hydroxy-2-oxopentanoate → Acetaldehyde + Pyruvate  (cytosol)
   Genes: ECD_00306

6. Aldehyde dehydrogenase (acetaldehyde, NAD), EC 1.2.1.3, 1.2.1.5
   Acetaldehyde + NAD+ + H2O → 2 H+ + Acetate + NADH  (cytosol)
   Genes: ECD_01277

7. Aldehyde dehydrogenase (acetaldehyde, NADP), EC 1.2.1.-, 1.2.1.4, 1.2.1.5
   NADP+ + H2O + Acetaldehyde → 2 H+ + Acetate + NADPH  (cytosol)
   Genes: ECD_03443

8. 2-dehydro-3-deoxy-6-phosphogalactonate aldolase, EC 4.1.2.21, 4.1.2.55
   2-Dehydro-3-deoxy-D-galactonate 6-phosphate ⇌ Glyceraldehyde 3-phosphate + Pyruvate  (cytosol)
   Genes: ECD_03576

9. Tagatose-bisphosphate aldolase, EC 4.1.2.40
   D-Tagatose 1,6-biphosphate ⇌ Glyceraldehyde 3-phosphate + Dihydroxyacetone phosphate  (cytosol)
   Genes: (ECD_02997 and ECD_03004) or (ECD_02021 and ECD_02024)

10. L-fuculose 1-phosphate aldolase, EC 4.1.2.17
   L-Fuculose 1-phosphate ⇌ Dihydroxyacetone phosphate + L-Lactaldehyde  (cytosol)
   Genes: ECD_02588

11. Glycerol-3-phosphate dehydrogenase (NADP), EC 1.1.1.94
   Glycerol 3-phosphate + NADP+ ⇌ H+ + Dihydroxyacetone phosphate + NADPH  (cytosol)
   Genes: ECD_03466

12. Rhamnulose-1-phosphate aldolase, EC 4.1.2.19
   L-Rhamnulose 1-phosphate ⇌ L-Lactaldehyde + Dihydroxyacetone phosphate  (cytosol)
   Genes: ECD_03788

13. Lactaldehyde dehydrogenase, EC 1.2.1.22
   H2O + L-Lactaldehyde + NAD+ → 2 H+ + L-Lactate + NADH  (cytosol)
   Genes: ECD_01370

14. Lacaldehyde reductase (S-propane-1,2-diol forming), EC 1.1.1.77
   H+ + L-Lactaldehyde + NADH ⇌ (S)-Propane-1,2-diol + NAD+  (cytosol)
   Genes: ECD_02644

15. Methylisocitrate lyase, EC 4.1.3.30
   methylisocitrate ⇌ Succinate + Pyruvate  (cytosol)
   Genes: ECD_00286

16. Propanoyl-CoA: succinate CoA-transferase, EC 2.8.3.1
   Succinate + Propanoyl-CoA → Propionate (n-C3:0) + Succinyl-CoA  (cytosol)
   Genes: ECD_02751

17. Acetate-CoA ligase (ADP-forming), EC 6.2.1.13
   ATP + Propionate (n-C3:0) + CoA → Propanoyl-CoA + Phosphate + ADP  (cytosol)
   Genes: ECD_03941

18. 2-methylcitrate synthase, EC 2.3.3.5
   Propanoyl-CoA + Oxaloacetate + H2O → H+ + CoA + 2-Methylcitrate  (cytosol)
   Genes: ECD_00287

19. 2-methylcitrate dehydratase, EC 4.2.1.79
   2-Methylcitrate → H2O + cis-2-Methylaconitate  (cytosol)
   Genes: ECD_00288

20. 2-methylisocitrate dehydratase, EC 4.2.1.99
   H2O + cis-2-Methylaconitate ⇌ methylisocitrate  (cytosol)
   Genes: ECD_00117

21. Phosphate acetyltransferase, EC 2.3.1.222, 2.3.1.8
   Phosphate + Propanoyl-CoA → CoA + Propanoyl phosphate  (cytosol)
   Genes: ECD_02222

22. Propionate kinase, EC 2.7.2.15
   Propanoyl phosphate + ADP ⇌ ATP + Propionate (n-C3:0)  (cytosol)
   Genes: ECD_02982

23. Methylmalonyl-CoA mutase
   Succinyl-CoA → (S)-Methylmalonyl-CoA  (cytosol)
   Genes: ECD_02748

24. Methylmalonyl-CoA decarboxylase, EC 4.1.1.41, 4.1.1.9
   H+ + (S)-Methylmalonyl-CoA → CO2 + Propanoyl-CoA  (cytosol)
   Genes: ECD_02750

25. Methylmalonyl-CoA mutase, EC 5.4.99.2
   Succinyl-CoA → R Methylmalonyl CoA  (cytosol)
   Genes: ECBD_0821

26. 3-(3-hydroxy-phenyl)propionate hydroxylase, EC 1.14.13.127
   3-(3-hydroxy-phenyl)propionate + H+ + NADH + O2 → 3-(2,3-Dihydroxyphenyl)propanoate + H2O + NAD+  (cytosol)
   Genes: ECD_00301

27. 2,3-dihydroxypheylpropionate 1,2-dioxygenase, EC 1.13.11.16
   O2 + 3-(2,3-Dihydroxyphenyl)propanoate → H+ + 2-Hydroxy-6-oxonona-2,4-diene-1,9-dioate  (cytosol)
   Genes: ECD_00302

28. 2-hydroxy-6-ketonona-2,4-dienedioic acid hydrolase, EC 3.7.1.14
   H2O + 2-Hydroxy-6-oxonona-2,4-diene-1,9-dioate → 2-Oxopent-4-enoate + H+ + Succinate  (cytosol)
   Genes: ECD_00303

29. Adenosine hydrolase, EC 3.2.2.1, 3.2.2.7, 3.2.2.8
   H2O + Adenosine → Adenine + D-Ribose  (cytosol)
   Genes: ECD_00034

30. Ribokinase, EC 2.7.1.15
   D-Ribose + ATP → ADP + H+ + alpha-D-Ribose 5-phosphate  (cytosol)
   Genes: ECD_03638

31. Phosphopentomutase, EC 5.4.2, 5.4.2.2, 5.4.2.7
   alpha-D-Ribose 1-phosphate ⇌ alpha-D-Ribose 5-phosphate  (cytosol)
   Genes: ECD_03232 or ECD_04259

32. Ribose 5-phosphate phosphatase
   H2O + alpha-D-Ribose 5-phosphate → D-Ribose + Phosphate  (cytosol)
   Genes: ECD_00789

33. Alpha-amylase
   1,4-alpha-D-glucan → Maltohexaose  (cytosol)
   Genes: amyA

34. Amylomaltase (maltohexaose), EC 2.4.1.25
   Maltohexaose + Maltose → D-Glucose + Maltoheptaose  (cytosol)
   Genes: ECD_03268

35. D-glucose O-acetyltransferase, EC 2.3.1.79
   D-Glucose + Acetyl-CoA ⇌ CoA + 6-Acetyl-D-glucose  (cytosol)
   Genes: ECD_00410

36. Xylose isomerase, EC 5.3.1.5
   D-Glucose ⇌ D-Fructose  (cytosol)
   Genes: ECD_03417

37. Hexokinase (D-fructose:ATP), EC 2.7.1.1, 2.7.1.4
   ATP + D-Fructose → H+ + ADP + D-Fructose 6-phosphate  (cytosol)
   Genes: ECD_00343

38. Allulose 6-phosphate epimerase, EC 5.1.3, 5.1.3.-
   Allulose 6-phosphate ⇌ D-Fructose 6-phosphate  (cytosol)
   Genes: ECD_03957

39. D-fructose 6-phosphate phosphatase
   D-Fructose 6-phosphate + H2O → Phosphate + D-Fructose  (cytosol)
   Genes: ECD_00789

40. Mannitol-1-phosphate 5-dehydrogenase, EC 1.1.1.17
   NAD+ + D-Mannitol 1-phosphate ⇌ D-Fructose 6-phosphate + H+ + NADH  (cytosol)
   Genes: ECD_03455

41. Mannose-6-phosphate isomerase, EC 5.3.1.8
   D-Mannose 6-phosphate ⇌ D-Fructose 6-phosphate  (cytosol)
   Genes: ECD_01582

42. Sorbitol-6-phosphate dehydrogenase, EC 1.1.1.140
   D-Sorbitol 6-phosphate + NAD+ ⇌ H+ + NADH + D-Fructose 6-phosphate  (cytosol)
   Genes: ECD_02555

43. Maltodextrin glucosidase (maltoheptaose), EC 3.2.1.20
   H2O + Maltoheptaose → Maltohexaose + D-Glucose  (cytosol)
   Genes: ECD_00351

44. Maltodextrin glucosidase (maltohexaose), EC 3.2.1.20
   Maltohexaose + H2O → Maltopentaose + D-Glucose  (cytosol)
   Genes: ECD_00351

45. Amylomaltase (maltopentaose), EC 2.4.1.25
   Maltose + Maltopentaose → Maltohexaose + D-Glucose  (cytosol)
   Genes: ECD_03268

46. Maltodextrin phosphorylase (maltohexaose), EC 2.4.1.1
   Maltohexaose + Phosphate ⇌ Maltopentaose + D-Glucose 1-phosphate  (cytosol)
   Genes: ECD_03269

47. Maltodextrin phosphorylase (maltopentaose), EC 2.4.1.1
   Phosphate + Maltopentaose ⇌ D-Glucose 1-phosphate + Maltotetraose  (cytosol)
   Genes: ECD_03269

48. Maltodextrin phosphorylase (maltoheptaose), EC 2.4.1.1
   Phosphate + Maltoheptaose ⇌ D-Glucose 1-phosphate + Maltohexaose  (cytosol)
   Genes: ECD_03269

49. Phosphoglucomutase, EC 5.4.2.2, 5.4.2.5, 5.4.2.8
   D-Glucose 1-phosphate ⇌ D-Glucose 6-phosphate  (cytosol)
   Genes: ECD_02545 or ECD_00645

50. Fructoselysine phosphate deglycase
   fructoselysine Phosphate + H2O ⇌ D-Glucose 6-phosphate + L-Lysine  (cytosol)
   Genes: ECD_03222

51. Alpha,alpha-trehalose-phosphate synthase (UDP-forming), EC 2.4.1.15
   D-Glucose 6-phosphate + UDPglucose → H+ + alpha,alpha'-Trehalose 6-phosphate + UDP  (cytosol)
   Genes: ECD_01865

52. Trehalose-6-phosphate hydrolase, EC 3.2.1.122, 3.2.1.93
   alpha,alpha'-Trehalose 6-phosphate + H2O → D-Glucose 6-phosphate + D-Glucose  (cytosol)
   Genes: ECD_04107

53. Trehalose-phosphatase, EC 3.1.3.12
   alpha,alpha'-Trehalose 6-phosphate + H2O → Phosphate + Trehalose  (cytosol)
   Genes: ECD_01866

54. Alpha,alpha-trehalase, EC 3.2.1.28
   H2O + Trehalose → 2 D-Glucose  (cytosol)
   Genes: ECD_03367

55. Amylomaltase (maltotetraose), EC 2.4.1.25
   Maltose + Maltotetraose → D-Glucose + Maltopentaose  (cytosol)
   Genes: ECD_03268

56. Maltodextrin glucosidase (maltopentaose), EC 3.2.1.20, 3.2.1.74
   H2O + Maltopentaose → D-Glucose + Maltotetraose  (cytosol)
   Genes: ECD_00351

57. Maltodextrin glucosidase (maltotetraose)
   H2O + Maltotetraose → Maltotriose + D-Glucose  (cytosol)
   Genes: ECD_00351

58. Amylomaltase (maltotriose), EC 2.4.1.25
   Maltose + Maltotriose → Maltotetraose + D-Glucose  (cytosol)
   Genes: ECD_03268

59. Maltodextrin glucosidase (maltotriose), EC 3.2.1.20
   H2O + Maltotriose → D-Glucose + Maltose  (cytosol)
   Genes: ECD_00351

60. Maltose O-acetyltransferase, EC 2.3.1.79
   Acetyl-CoA + Maltose ⇌ CoA + Acetyl-maltose  (cytosol)
   Genes: ECD_00410

61. Alpha-amylase (periplasm)
   1,4-alpha-D-glucan → Maltohexaose  (periplasm)
   Genes: ECD_03423

62. Arbutin 6-phosphate glucohydrolase, EC 3.2.1.86
   H2O + Arbutin 6-phosphate → D-Glucose 6-phosphate + Hydroquinone  (cytosol)
   Genes: ECD_02733

63. Acetyl-CoA:acetoacetyl-CoA transferase, EC 2.8.3.8, 2.8.3.9
   Acetyl-CoA + Acetoacetate → Acetoacetyl-CoA + Acetate  (cytosol)
   Genes: ECD_02148 and ECD_02149

64. N-acetylmuramate 6-phosphate hydrolase, EC 4.2.1.126
   N-acetylmuramate 6-phosphate + H2O → N-Acetyl-D-glucosamine 6-phosphate + D-Lactate  (cytosol)
   Genes: ECD_02328

65. N-acetylglucosamine-6-phosphate deacetylase, EC 3.5.1.25
   H2O + N-Acetyl-D-glucosamine 6-phosphate → Acetate + D-Glucosamine 6-phosphate  (cytosol)
   Genes: ECD_00634

66. Glucosamine-6-phosphate deaminase, EC 3.5.99.6
   H2O + D-Glucosamine 6-phosphate → Ammonium + D-Fructose 6-phosphate  (cytosol)
   Genes: ECD_00635

67. N-acetylmannosamine 6-phosphate epimerase, EC 5.1.3.9
   N-Acetyl-D-mannosamine 6-phosphate ⇌ N-Acetyl-D-glucosamine 6-phosphate  (cytosol)
   Genes: ECD_03083

68. N-Acetylneuraminate lyase, EC 4.1.3.3
   N-Acetylneuraminate → Pyruvate + N-Acetyl-D-mannosamine  (cytosol)
   Genes: ECD_03085

69. N-acetyl-D-mannosamine kinase, EC 2.7.1.60
   ATP + N-Acetyl-D-mannosamine → N-Acetyl-D-mannosamine 6-phosphate + ADP + H+  (cytosol)
   Genes: ECD_03082

70. Alcohol dehydrogenase (glycerol), EC 1.1.1.21, 1.1.1.72
   H+ + D-Glyceraldehyde + NADH ⇌ Glycerol + NAD+  (cytosol)
   Genes: ECD_00310

71. Glycerol dehydrogenase, EC 1.1.1.6
   Glycerol + NAD+ → H+ + NADH + Dihydroxyacetone  (cytosol)
   Genes: ECD_03831

72. Dihydroxyacetone phosphotransferase, EC 2.7.1.121
   Dihydroxyacetone + Phosphoenolpyruvate → Dihydroxyacetone phosphate + Pyruvate  (cytosol)
   Genes: ECD_01175 and ECD_01174 and ECD_01173 and ECD_02315 and ECD_02316

73. Glycerol kinase, EC 2.7.1.30
   Glycerol + ATP → ADP + H+ + Glycerol 3-phosphate  (cytosol)
   Genes: ECD_03811

74. Glycerol-3-phosphatase, EC 3.1.3.2, 3.1.3.21
   H2O + Glycerol 3-phosphate → Glycerol + Phosphate  (cytosol)
   Genes: ECD_00789

75. Aldehyde dehydrogenase (phenylacetaldehyde, NAD), EC 1.2.1.39, 1.2.1.5
   Phenylacetaldehyde + H2O + NAD+ ⇌ 2 H+ + Phenylacetic acid + NADH  (cytosol)
   Genes: ECD_01357

76. Aldehyde dehydrogenase (propanal, NADP)
   Propanal + H2O + NADP+ → NADPH + Propionate (n-C3:0) + 2 H+  (cytosol)
   Genes: ECD_03443

77. Aldehyde dehydrogenase (butanal, NAD)
   Butanal + NAD+ + H2O → 2 H+ + NADH + Butyrate (n-C4:0)  (cytosol)

78. Acetyl-CoA:butyrate-CoA transferase, EC 2.8.3.8
   Acetyl-CoA + Butyrate (n-C4:0) → Acetate + Butanoyl-CoA  (cytosol)
   Genes: ECD_02148 and ECD_02149

79. Allose kinase, EC 2.7.1.55
   ATP + D-Allose → H+ + ADP + D-Allose 6-phosphate  (cytosol)
   Genes: ECD_03956

80. Allose 6-phosphate isomerase, EC 5.3.1.6
   D-Allose 6-phosphate ⇌ Allulose 6-phosphate  (cytosol)
   Genes: ECD_03962

81. Allantoate amidohydrolase, EC 3.5.3.9
   2 H+ + 2 H2O + Allantoate → CO2 + (-)-Ureidoglycolate + 2 Ammonium  (cytosol)
   Genes: ECD_00466

82. Ureidoglycolate dehydrogenase, EC 1.1.1.154, 1.1.1.350
   (-)-Ureidoglycolate + NAD+ → H+ + Oxalureate + NADH  (cytosol)
   Genes: ECD_00467

83. Altronate hydrolase, EC 4.2.1.7
   D-Altronate → H2O + 2-Dehydro-3-deoxy-D-gluconate  (cytosol)
   Genes: ECD_02960

84. 2-dehydro-3-deoxygluconokinase, EC 2.7.1.178, 2.7.1.45
   2-Dehydro-3-deoxy-D-gluconate + ATP → H+ + 2-Dehydro-3-deoxy-D-gluconate 6-phosphate + ADP  (cytosol)
   Genes: ECD_03374

85. L-arabinose isomerase, EC 5.3.1.4, 5.3.1.5
   L-Arabinose ⇌ L-Ribulose  (cytosol)
   Genes: ECD_00064

86. L-ribulokinase (L-ribulose), EC 2.7.1.16
   ATP + L-Ribulose → L-Ribulose 5-phosphate + ADP + H+  (cytosol)
   Genes: ECD_00065

87. L-ribulose-phosphate 4-epimerase, EC 5.1.3.4
   L-Ribulose 5-phosphate ⇌ D-Xylulose 5-phosphate  (cytosol)
   Genes: ECD_04065 or ECD_03435 or ECD_00063

88. L-ascorbate 6-phosphate lactonase, EC 3.1.1, 3.1.1.-
   H2O + L-ascorbate-6-phosphate → H+ + 3-keto-L-gulonate-6-phosphate  (cytosol)
   Genes: ECD_04059

89. 3-keto-L-gulonate 6-phosphate decarboxylase, EC 4.1.1.85
   H+ + 3-keto-L-gulonate-6-phosphate → L-Xylulose 5-phosphate + CO2  (cytosol)
   Genes: ECD_04063 or ECD_03433

90. L-xylulose 5-phosphate 3-epimerase, EC 5.-.-.-, 5.1.3.22
   L-Xylulose 5-phosphate → L-Ribulose 5-phosphate  (cytosol)
   Genes: ECD_04064

91. Cinnamate dioxygenase, EC 1.14.12.19
   H+ + O2 + trans-Cinnamate + NADH → cis-3-(3-carboxyethenyl)-3,5-cyclohexadiene-1,2-diol + NAD+  (cytosol)
   Genes: ECD_02430 and ECD_02431 and ECD_02432 and ECD_02434

92. 2,3-dihydroxycinnamate dehydrogenase, EC 1.3.1.87
   cis-3-(3-carboxyethenyl)-3,5-cyclohexadiene-1,2-diol + NAD+ → H+ + NADH + 2,3-dihydroxicinnamic acid  (cytosol)
   Genes: ECD_02433

93. Cytidine hydrolase, EC 3.2.2.3, 3.2.2.8
   Cytidine + H2O → Cytosine + D-Ribose  (cytosol)
   Genes: ECD_02091 or ECD_00617 or ECD_00034

94. 2,3-diaminopropionate amonnia lyase, EC 4.3.1.15
   H2O + 2,3-diaminopropionate → 2 Ammonium + Pyruvate  (cytosol)
   Genes: ECD_02704

95. Diacetylchitobiose-6-phosphate hydrolase
   H2O + diacetylchitobiose-6-phosphate → N-Acetyl-D-glucosamine 6-phosphate + N-Acetyl-D-glucosamine  (cytosol)
   Genes: ECD_01703

96. Dihydropteridine reductase, EC 1.5.1.34
   3 H+ + 6,7-Dihydropteridine + NADPH → 5,6,7,8-tetrahydropteridine + NADP+  (cytosol)
   Genes: ECD_00539 Closed in the default model.

97. Dihydropteridine reductase (NADH), EC 1.5.1.34
   3 H+ + 6,7-Dihydropteridine + NADH → 5,6,7,8-tetrahydropteridine + NAD+  (cytosol)
   Genes: ECD_00539 Closed in the default model.

98. 2,5-diketo-D-gluconate reductase
   2,5-diketo-D-gluconate + NADPH + H+ → NADP+ + 2-Dehydro-L-gulonate  (cytosol)
   Genes: ECD_00200 or ECD_02885

99. 2-Dehydro-L-gulonate reductase to gluconate (NADH)
   NADH + 2-Dehydro-L-gulonate + H+ → D-Gluconate + NAD+  (cytosol)
   Genes: ECD_03403

100. 5-dehydro-D-gluconate reductase, EC 1.1.1, 1.1.1.69
   NADPH + 5-Dehydro-D-gluconate + H+ ⇌ D-Gluconate + NADP+  (cytosol)
   Genes: ECD_04132

101. Gluconokinase, EC 2.7.1.12
   ATP + D-Gluconate → H+ + 6-Phospho-D-gluconate + ADP  (cytosol)
   Genes: ECD_04134 or ECD_03288

102. 2-Dehydro-L-gulonate reductase to gluconate (NADPH)
   NADPH + H+ + 2-Dehydro-L-gulonate → D-Gluconate + NADP+  (cytosol)
   Genes: ECD_03403

103. 2-dehydro-L-gulonate reductase (NADH)
   H+ + NADH + 2-Dehydro-L-gulonate → L-Idonate + NAD+  (cytosol)
   Genes: ECD_03403

104. L-idonate 5-dehydrogenase, EC 1.1.1.264, 1.1.1.366
   H+ + NADH + 5-Dehydro-D-gluconate ⇌ L-Idonate + NAD+  (cytosol)
   Genes: ECD_04133

105. 2-dehydro-L-gulonate reductase (NADPH)
   H+ + 2-Dehydro-L-gulonate + NADPH → NADP+ + L-Idonate  (cytosol)
   Genes: ECD_03403

106. 2,5-diketo-D-gluconate reductase (NADH)
   H+ + 2,5-diketo-D-gluconate + NADH → NAD+ + 5-Dehydro-D-gluconate  (cytosol)
   Genes: ECD_03403

107. L-indonate 5-dehydrogenase (NADP), EC 1.1.1.264
   H+ + 5-Dehydro-D-gluconate + NADPH → NADP+ + L-Idonate  (cytosol)
   Genes: ECD_04133

108. 2,5-diketo-D-gluconate reductase (NADPH), EC 1.1.1, 1.1.1.215
   NADPH + 2,5-diketo-D-gluconate + H+ → NADP+ + 5-Dehydro-D-gluconate  (cytosol)
   Genes: ECD_03403

109. 2,3 dioxo-L-gulonate reductase, EC 1.1.1.130
   H+ + 2,3-Dioxo-L-gulonate + NADH → 3-Dehydro-L-gulonate + NAD+  (cytosol)
   Genes: ECD_03427

110. 3-keto-L-gulonate kinase, EC 2.7.1.53
   3-Dehydro-L-gulonate + ATP → H+ + 3-keto-L-gulonate-6-phosphate + ADP  (cytosol)
   Genes: ECD_03432

111. D(-)-tartrate dehydratase, EC 4.2.1.81
   D-tartrate → H2O + Oxaloacetate  (cytosol)
   Genes: ECD_01581

112. L-fucose isomerase, EC 5.3.1.3
   L-Fucose ⇌ L-fuculose  (cytosol)
   Genes: ECD_02653

113. L-fuculokinase, EC 2.7.1.51
   L-fuculose + ATP → L-Fuculose 1-phosphate + H+ + ADP  (cytosol)
   Genes: ECD_02654

114. Fructose-1-phosphate kinase, EC 2.7.1.56
   D-Fructose 1-phosphate + ATP → H+ + ADP + D-Fructose 1,6-bisphosphate  (cytosol)
   Genes: ECD_02097

115. Fructoselysine 3-epimerase
   psicoselysine ⇌ fructoselysine  (cytosol)
   Genes: ECD_03223

116. Fructoselysine Kinase
   ATP + fructoselysine → fructoselysine Phosphate + ADP + H+  (cytosol)
   Genes: ECD_03224

117. Glycerol-2-phosphate phosphatase, EC 3.1.3.19
   Glycerol 2-phosphate + H2O → Phosphate + Glycerol  (cytosol)
   Genes: ECD_02425

118. Glycerol 2-phosphate phosphatase (periplasmic), EC 3.1.3.19
   H2O + Glycerol 2-phosphate → Phosphate + Glycerol  (periplasm)
   Genes: ECD_03927

119. Galactarate dehydratase, EC 4.2.1.42
   D-Galactarate → H2O + 5-Dehydro-4-deoxy-D-glucarate  (cytosol)
   Genes: ECD_02993

120. 5-dehydro-4-deoxyglucarate aldolase, EC 4.1.2.20
   5-Dehydro-4-deoxy-D-glucarate → 2-Hydroxy-3-oxopropanoate + Pyruvate  (cytosol)
   Genes: ECD_02991

121. Hydroxypyruvate isomerase, EC 5.3.1.22
   Hydroxypyruvate ⇌ 2-Hydroxy-3-oxopropanoate  (cytosol)
   Genes: ECD_00458

122. Tartronate semialdehyde reductase, EC 1.1.1, 1.1.1.60
   NADH + H+ + 2-Hydroxy-3-oxopropanoate ⇌ NAD+ + (R)-Glycerate  (cytosol)
   Genes: ECD_00459 or ECD_02990

123. L-galactonate oxidoreductase, EC 1.1.1.
   L-Galactonate + NAD+ → H+ + D-Tagaturonate + NADH  (cytosol)
   Genes: ECD_04235

124. Glucuronate isomerase (D-galacturonate), EC 5.3.1.12
   D-Galacturonate ⇌ D-Tagaturonate  (cytosol)
   Genes: ECD_02961

125. Tagaturonate reductase, EC 1.1.1.58
   D-Altronate + NAD+ ⇌ H+ + D-Tagaturonate + NADH  (cytosol)
   Genes: ECD_01478

126. Galactonate dehydratase, EC 4.2.1.140, 4.2.1.6
   D-Galactonate → H2O + 2-Dehydro-3-deoxy-D-galactonate  (cytosol)
   Genes: ECD_03575

127. 2-dehydro-3-deoxygalactonokinase, EC 2.7.1.178, 2.7.1.58
   ATP + 2-Dehydro-3-deoxy-D-galactonate → ADP + H+ + 2-Dehydro-3-deoxy-D-galactonate 6-phosphate  (cytosol)
   Genes: ECD_03577

128. A-galactosidase (melibiose), EC 3.2.1.22
   Melibiose + H2O → D-Galactose + D-Glucose  (cytosol)
   Genes: ECD_03990

129. Galactokinase, EC 2.7.1.6
   ATP + D-Galactose ⇌ ADP + alpha-D-Galactose 1-phosphate + H+  (cytosol)
   Genes: ECD_01951

130. Glucarate dehydratase, EC 4.2.1.40
   D-Glucarate → 5-Dehydro-4-deoxy-D-glucarate + H2O  (cytosol)
   Genes: ECD_02633 or ECD_02632

131. Galactitol-1-phosphate dehydrogenase, EC 1.1.1.251, 1.1.1.
   Galactitol 1-phosphate + NAD+ ⇌ H+ + D-Tagatose 6-phosphate + NADH  (cytosol)
   Genes: ECD_02017

132. Phosphofructokinase, EC 2.7.1.11, 2.7.1.144, 2.7.1.56
   ATP + D-Tagatose 6-phosphate → D-Tagatose 1,6-biphosphate + ADP + H+  (cytosol)
   Genes: ECD_03801

133. Glucuronate isomerase (D-glucuronate), EC 5.3.1.12
   D-Glucuronate ⇌ D-Fructuronate  (cytosol)
   Genes: ECD_02961

134. Mannonate oxidoreductase, EC 1.1.1.57
   D-Mannonate + NAD+ ⇌ H+ + D-Fructuronate + NADH  (cytosol)
   Genes: ECD_04192

135. Hydroxypyruvate reductase (NADH), EC 1.1.1.26, 1.1.1.29, 1.1.1.81
   Hydroxypyruvate + H+ + NADH → (R)-Glycerate + NAD+  (cytosol)
   Genes: ECD_01030 or ECD_03403

136. Hydroxypyruvate reductase (NADPH), EC 1.1.1, 1.1.1.79, 1.1.1.81
   Hydroxypyruvate + H+ + NADPH → NADP+ + (R)-Glycerate  (cytosol)
   Genes: ECD_01030 or ECD_03403

137. Acetyl-CoA:hexanoate-CoA transferase, EC 2.8.3.8
   Acetyl-CoA + Hexanoate (n-C6:0) → Hexanoyl-CoA (n-C6:0CoA) + Acetate  (cytosol)
   Genes: ECD_02148 and ECD_02149

138. B-galactosidase, EC 3.2.1.108, 3.2.1.23
   Lactose + H2O → D-Galactose + D-Glucose  (cytosol)
   Genes: ECD_00298

139. B-galactosidase, EC 3.2.1.108, 3.2.1.23
   H2O + Lactose → D-Galactose + D-Glucose  (periplasm)
   Genes: ECD_02062

140. Lyxose isomerase, EC 5.3.1.-
   L-Lyxose → L-Xylulose  (cytosol)
   Genes: ECD_03789

141. L-xylulokinase, EC 2.7.1.53
   ATP + L-Xylulose → L-Xylulose 5-phosphate + ADP + H+  (cytosol)
   Genes: ECD_00065 or ECD_03432

142. Malate decarboxylating oxidoreductase (decarboxylating), EC 1.1.1.83
   D-Malate + NAD+ → CO2 + NADH + Pyruvate  (cytosol)
   Genes: ECD_01770

143. 2-O-alpha-mannosyl-6-phosphate-D-glycerate hydrolase, EC 3.2.1.170
   H2O + 2(alpha-D-Mannosyl-6-phosphate)-D-glycerate → (R)-Glycerate + D-Mannose 6-phosphate  (cytosol)
   Genes: ECD_00691

144. Mannose 6-phosphate phosphatase
   D-Mannose 6-phosphate + H2O → Phosphate + D-Mannose  (cytosol)
   Genes: ECD_00789

145. Hexokinase (D-mannose:ATP), EC 2.7.1.1, 2.7.1.7
   ATP + D-Mannose → D-Mannose 6-phosphate + ADP + H+  (cytosol)

146. Phosphomannomutase, EC 5.4.2.8
   D-Mannose 1-phosphate ⇌ D-Mannose 6-phosphate  (cytosol)
   Genes: ECD_01954

147. D-mannonate hydrolyase, EC 4.2.1.8
   D-Mannonate → H2O + 2-Dehydro-3-deoxy-D-gluconate  (cytosol)
   Genes: ECD_04191

148. 2-Oxobutanoate formate lyase, EC 2.3.1, 2.3.1.54
   2-Oxobutanoate + CoA → Propanoyl-CoA + Formate  (cytosol)
   Genes: ((ECD_00906 and ECD_00907) and ECD_02473) or (ECD_00906 and ECD_00907) or (ECD_00906 and ECD_02981)

149. Formyl-CoA Transferase, EC 2.8.3.16
   Oxalate + Formyl-CoA ⇌ Formate + Oxalyl-CoA  (cytosol)
   Genes: ECD_02284

150. Oxalyl-CoA decarboxylase, EC 4.1.1.8
   H+ + Oxalyl-CoA → Formyl-CoA + CO2  (cytosol)
   Genes: ECD_02283

151. Phosphoglycolate phosphatase, EC 3.1.3.18
   H2O + 2-Phosphoglycolate → Phosphate + Glycolate  (cytosol)
   Genes: ECD_03237

152. Glycolate oxidase
   Ubiquinone-8 + Glycolate → Ubiquinol-8 + Glyoxylate  (cytosol)
   Genes: ECD_02848 and ECD_02846 and ECD_02847

153. Glycolate oxidase
   Menaquinone 8 + Glycolate → Menaquinol 8 + Glyoxylate  (cytosol)
   Genes: ECD_02848 and ECD_02846 and ECD_02847

154. Glycolate oxidase
   2-Demethylmenaquinone 8 + Glycolate → Glyoxylate + 2-Demethylmenaquinol 8  (cytosol)
   Genes: ECD_02848 and ECD_02846 and ECD_02847

155. Phytase (periplasm)
   myo-Inositol hexakisphosphate + 6 H2O → 6 Phosphate + myo-Inositol  (periplasm)
   Genes: ECD_00983

156. Phosphopentomutase 2 (deoxyribose), EC 5.4.2.7
   2-Deoxy-D-ribose 1-phosphate ⇌ 2-Deoxy-D-ribose 5-phosphate  (cytosol)
   Genes: ECD_04259

157. Deoxyribose-phosphate aldolase, EC 4.1.2.4
   2-Deoxy-D-ribose 5-phosphate → Acetaldehyde + Glyceraldehyde 3-phosphate  (cytosol)
   Genes: ECD_04257

158. Phenylpropanoate Dioxygenase, EC 1.14.12.19
   H+ + Phenylpropanoate + O2 + NADH → NAD+ + cis-3-(3-carboxyethyl)-3,5-cyclohexadiene-1,2-diol  (cytosol)
   Genes: ECD_02430 and ECD_02431 and ECD_02432 and ECD_02434

159. 2,3-dihydroxyphenylpropionate dehydrogenase, EC 1.3.1.87
   NAD+ + cis-3-(3-carboxyethyl)-3,5-cyclohexadiene-1,2-diol → H+ + 3-(2,3-Dihydroxyphenyl)propanoate + NADH  (cytosol)
   Genes: ECD_02433

160. Ribose 1-phosphokinase
   alpha-D-Ribose 1-phosphate + ATP → ADP + D-Ribose 1,5-bisphosphate + H+  (cytosol)

161. Ribose-1,5-bisphosphokinase, EC 2.7.4.23
   D-Ribose 1,5-bisphosphate + ATP → 5-Phospho-alpha-D-ribose 1-diphosphate + ADP  (cytosol)
   Genes: ECD_03966

162. Ribose 5-phosphate phosphatase
   H2O + alpha-D-Ribose 5-phosphate → Phosphate + D-Ribose  (periplasm)
   Genes: ECD_03927

163. L-rhamnose isomerase, EC 5.3.1.14
   L-Rhamnose ⇌ L-Rhamnulose  (cytosol)
   Genes: ECD_03789

164. Rhamnulokinase, EC 2.7.1.5
   L-Rhamnulose + ATP → H+ + L-Rhamnulose 1-phosphate + ADP  (cytosol)
   Genes: ECD_03790

165. L(+)-tartrate dehydratase, EC 4.2.1.32
   L-tartrate → H2O + Oxaloacetate  (cytosol)
   Genes: ECD_02931 and ECD_02932

166. Taurine dioxygenase, EC 1.14.11.17
   Taurine + 2-Oxoglutarate + O2 → Succinate + Sulfite + H+ + CO2 + Aminoacetaldehyde  (cytosol)
   Genes: ECD_00318

167. Alpha,alpha-trehalase (periplasm), EC 3.2.1.28
   H2O + Trehalose → 2 D-Glucose  (periplasm)
   Genes: ECD_01172

168. UDP-N-acetyl-D-galactosamine pyrophosphohydrolase (periplasm), EC 3.6.1.45
   H2O + UDP-N-acetyl-D-galactosamine → UMP + N-Acetyl-D-galactosamine 1-phosphate + 2 H+  (periplasm)
   Genes: ECD_00431

169. N-acetyl-D-galactosamine 1-phosphatase (periplasm), EC 3.1.3.10
   N-Acetyl-D-galactosamine 1-phosphate + H2O → Phosphate + N-Acetyl-D-galactosamine  (periplasm)

170. UDP-N-acetyl-D-glucosamine pyrophosphohydrolase (periplasm), EC 3.6.1.45
   H2O + UDP-N-acetyl-D-glucosamine → UMP + N-Acetyl-D-glucosamine 1-phosphate + 2 H+  (periplasm)
   Genes: ECD_00431

171. N-acetyl-D-glucosamine 1-phosphatase (periplasm), EC 3.1.3.10
   N-Acetyl-D-glucosamine 1-phosphate + H2O → Phosphate + N-Acetyl-D-glucosamine  (periplasm)

172. UDPgalactose pyrophosphohydrolase, EC 3.6.1.45
   H2O + UDPgalactose → alpha-D-Galactose 1-phosphate + UMP + 2 H+  (periplasm)
   Genes: ECD_00431

173. D-galactose 1-phosphatase, EC 3.1.3.94
   H2O + alpha-D-Galactose 1-phosphate → Phosphate + D-Galactose  (periplasm)
   Genes: ECD_01005

174. UDPglucose pyrophosphohydrolase, EC 3.6.1.45, 3.6.1.8, 3.6.1.9
   H2O + UDPglucose → D-Glucose 1-phosphate + UMP + 2 H+  (periplasm)
   Genes: ECD_00431

175. UDP-D-glucuronate pyrophosphohydrolase (periplasm)
   H2O + UDP-D-glucuronate → UMP + 2 H+ + D-Glucuronate 1-phosphate  (periplasm)
   Genes: ECD_00431

176. Glucuronate 1-phosphate phosphatase (periplasm)
   H2O + D-Glucuronate 1-phosphate → D-Glucuronate + Phosphate  (periplasm)

177. Uridine hydrolase, EC 3.2.2.3
   H2O + Uridine → D-Ribose + Uracil  (cytosol)
   Genes: ECD_02091 or ECD_00617 or ECD_00034

178. Xylose isomerase, EC 5.3.1.5
   D-Xylose ⇌ D-Xylulose  (cytosol)
   Genes: ECD_03417

179. Xylulokinase, EC 2.7.1.17
   D-Xylulose + ATP → H+ + D-Xylulose 5-phosphate + ADP  (cytosol)
   Genes: ECD_00065 or ECD_03416

180. D Tagatose 1 phosphate kinase
   D-Tagatose-1-phosphate + ATP → H+ + D-Tagatose 1,6-biphosphate + ADP  (cytosol)
   Genes: ECBD_1922

181. Chitobiose-6-phosphate hydrolase
   H2O + chitobiose-6-phosphate → N-Acetyl-D-glucosamine 6-phosphate + N-Acetyl-D-glucosamine  (cytosol)
   Genes: ECBD_1911 Closed in the default model.

182. 2hh24dd hydratase
   H2O + 2-Hydroxyhepta-2-4-dienedioate → 2,4-Dihydroxyhept-2-enedioate  (cytosol)
   Genes: ECBD_3670

183. HPAH
   H2O + 2-Hydroxyhepta-2-4-dienedioate ⇌ 2,4-Dihydroxyhept-2-enedioate  (cytosol)
   Genes: ECBD_3670

184. L-fucose isomerase, EC 5.3.1.3
   D-Arabinose ⇌ D-Ribulose  (cytosol)
   Genes: ECBD_0920

185. RBK_D
   D-Ribulose + ATP → H+ + D-Ribulose 5-phosphate + ADP  (cytosol)
   Genes: ECBD_0924

186. Arabinose-5-phosphate isomerase, EC 5.3.1.13
   D-Ribulose 5-phosphate ⇌ D-Arabinose 5-phosphate  (cytosol)
   Genes: ECD_03062 or ECD_02558

187. Galactosamine-6-phosphate isomerase
   N Acetyl D galactosamine 6 phosphate → D-Tagatose 6-phosphate  (cytosol)
   Genes: ECBD_0599

188. Gamma-glutamyl-gamma aminobutyric acid dehydrogenase, EC 1.2.1.-
   gamma-glutamyl-gamma-butyraldehyde + H2O + NADP+ ⇌ gamma-glutamyl-gamma aminobutyric acid + 2 H+ + NADPH  (cytosol)
   Genes: ECD_01277

189. Gamma-glutamyl-gamma-aminobutyric acid hydrolase, EC 3.5.1.94
   H2O + gamma-glutamyl-gamma aminobutyric acid → L-Glutamate + 4-Aminobutanoate  (cytosol)
   Genes: ECD_01275

190. Gamma glutamyl putrescine synthase, EC 6.3.1.11
   Putrescine + ATP + L-Glutamate → ADP + Phosphate + gamma-glutamyl-putrescine + H+  (cytosol)
   Genes: ECD_01274

191. Gamma glutamyl putrescine oxidase
   H2O + gamma-glutamyl-putrescine + O2 → gamma-glutamyl-gamma-butyraldehyde + Ammonium + Hydrogen peroxide  (cytosol)
   Genes: ECD_01278